One subsystem of ModelinRefCondition_pram_c (bgoli/cbmpy-dev), a genome-scale metabolic model of an organism or community that the file does not name: 23 reactions.
The model file names no subsystems; reactions are grouped by the subsystem or pathway that their identifiers have in BiGG, VMH, KEGG or MetaCyc, so a group may be only a fragment of its pathway.

1. Na+/glutamate symport (periplasm)
   L-Glutamate [periplasm] + Sodium [periplasm] => L-Glutamate [cytosol] + Sodium [cytosol]

2. hydrogen transport
   H2 [periplasm] <=> H2 [cytosol]

3. manganese (Mn+2) transport in via proton symport (periplasm)
   H+ [periplasm] + Mn2+ [periplasm] => H+ [cytosol] + Mn2+ [cytosol]

4. Bicarbonate transport via ABC system (periplasm)
   ATP [cytosol] + H2O [cytosol] + Bicarbonate [periplasm] => ADP [cytosol] + H+ [cytosol] + Bicarbonate [cytosol] + Phosphate [cytosol]

5. Bicarbonate transport (Na/HCO3 cotransport periplasme)
   Sodium [periplasm] + Bicarbonate [periplasm] => Bicarbonate [cytosol] + Sodium [cytosol]

6. L-histidine transport via ABC system (periplasm), EC 3.6.3.21
   ATP [cytosol] + H2O [cytosol] + L-Histidine [periplasm] => ADP [cytosol] + H+ [cytosol] + Phosphate [cytosol] + L-Histidine [cytosol]

7. putrescine transport in via proton symport
   H+ [periplasm] + Putrescine [periplasm] => H+ [cytosol] + Putrescine [cytosol]

8. L-proline transport via ABC system (periplasm)
   ATP [cytosol] + H2O [cytosol] + L-Proline [periplasm] => ADP [cytosol] + H+ [cytosol] + Phosphate [cytosol] + L-Proline [cytosol]

9. acetate reversible transport via proton symport (periplasm)
   H+ [periplasm] + Acetate [periplasm] <=> H+ [cytosol] + Acetate [cytosol]

10. L-alanine transport via ABC system (periplasm)
   ATP [cytosol] + H2O [cytosol] + L-Alanine [periplasm] => ADP [cytosol] + H+ [cytosol] + Phosphate [cytosol] + L-Alanine [cytosol]

11. D-glucose transport in via proton symport (periplasm)
   H+ [periplasm] + D-Glucose [periplasm] <=> D-Glucose [cytosol] + H+ [cytosol]

12. putrescine transport via ABC system (periplasm), EC 3.6.3.31
   ATP [cytosol] + H2O [cytosol] + Putrescine [periplasm] => ADP [cytosol] + H+ [cytosol] + Phosphate [cytosol] + Putrescine [cytosol]

13. L-leucine transport via ABC system (periplasm)
   ATP [cytosol] + H2O [cytosol] + L-Leucine [periplasm] => ADP [cytosol] + H+ [cytosol] + Phosphate [cytosol] + L-Leucine [cytosol]

14. CO2 transport via diffusion ( cytosol to periplasm )
   CO2 [cytosol] => CO2 [periplasm]

15. L-arginine transport via ABC system (periplasm), EC 3.6.3.21
   ATP [cytosol] + H2O [cytosol] + L-Arginine [periplasm] => ADP [cytosol] + H+ [cytosol] + Phosphate [cytosol] + L-Arginine [cytosol]

16. co transport via diffusion (periplasm to cytosol)
   Carbon monoxide [periplasm] <=> Carbon monoxide [cytosol]

17. L-lysine transport via ABC system (periplasm), EC 3.6.3.21
   ATP [cytosol] + H2O [cytosol] + L-Lysine [periplasm] => ADP [cytosol] + H+ [cytosol] + Phosphate [cytosol] + L-Lysine [cytosol]

18. calcium transport via ABC system (periplasm), EC 3.6.3, 3.6.3.8
   ATP [cytosol] + H2O [cytosol] + Calcium [periplasm] => ADP [cytosol] + H+ [cytosol] + Phosphate [cytosol] + Calcium [cytosol]

19. Nitrate transport via ABC system (periplasm), EC 3.6.3.26
   ATP [cytosol] + H2O [cytosol] + Nitrate [periplasm] => ADP [cytosol] + H+ [cytosol] + Phosphate [cytosol] + Nitrate [cytosol]

20. spermidine transport via ABC system (periplasm), EC 3.6.3.31
   ATP [cytosol] + H2O [cytosol] + Spermidine [periplasm] => ADP [cytosol] + H+ [cytosol] + Phosphate [cytosol] + Spermidine [cytosol]

21. H2O transport via diffusion (periplasm)
   H2O [periplasm] <=> H2O [cytosol]

22. L-glutamine transport via ABC system (periplasm), EC 3.6.3.21
   ATP [cytosol] + H2O [cytosol] + L-Glutamine [periplasm] => ADP [cytosol] + H+ [cytosol] + Phosphate [cytosol] + L-Glutamine [cytosol]

23. Cyanate transport via proton symport (periplasm)
   H+ [periplasm] + Cyanate [periplasm] => H+ [cytosol] + Cyanate [cytosol]

Subsystem: Transport, Inner Membrane